One subsystem of NT5032 (franciscozorrilla/melanie_screen_GEMs), a genome-scale metabolic model of an organism or community that the file does not name: 8 reactions and 6 genes.
The model file names no subsystems; reactions are grouped by the subsystem or pathway that their identifiers have in BiGG, VMH, KEGG or MetaCyc, so a group may be only a fragment of its pathway.

1. Beta glucosidase  cellobiose, EC 3.2.1.21, 3.2.1.74
   H2O + Cellobiose → 2 D-Glucose  (extracellular space)
   Genes: NZ_CP075979_1_2491

2. Beta glucosidase  methyl alpha D glucoside, EC 3.2.1.21
   H2O + Alpha Methyl D glucoside → D-Glucose + Methanol  (extracellular space)
   Genes: NZ_CP075979_1_2491

3. Beta glucosidase, EC 3.2.1.21
   H2O + Beta Methylglucoside → D-Glucose + Methanol  (extracellular space)
   Genes: NZ_CP075979_1_2491

4. Glyoxalate carboligase, EC 4.1.1.47
   2 Glyoxylate + H+ → CO2 + 2 Hydroxy 3 oxopropanoate  (cytosol)

5. 2 hydroxy 3 oxopropionate reductase  NAD, EC 1.1.1, 1.1.1.60
   (R)-Glycerate + NAD+ ⇌ H+ + NADH + 2 Hydroxy 3 oxopropanoate  (cytosol)
   Genes: NZ_CP075979_1_410

6. Inositol catabolic reactions  lumped
   ATP + 2-Inosose → ADP + Dihydroxyacetone phosphate + 2 H+ + Malonate semialdehyde  (cytosol)
   Genes: NZ_CP075979_1_1517 and NZ_CP075979_1_93 and NZ_CP075979_1_94 and NZ_CP075979_1_95

7. B phosphoglucomutase, EC 5.4.2.6
   Beta D glucose 6 phosphate ⇌ Beta D Glucose 1 phosphate  (cytosol)

8. Salicin 6 phosphate glucohydrolase, EC 3.2.1.86
   H2O + Salicin 6-phosphate → D-Glucose 6-phosphate + 2 Hydroxymethyl phenol  (cytosol)
   Genes: NZ_CP075979_1_2491

Genes: NZ_CP075979_1_2491, NZ_CP075979_1_410, NZ_CP075979_1_1517, NZ_CP075979_1_93, NZ_CP075979_1_94, NZ_CP075979_1_95

Subsystem: Carbohydrates and related molecules